1768.39 (emmamglass/ProbioticsAndWomensHealth): Terpenoid backbone biosynthesis
Organism: Mycobacterium kansasii
14 reactions and 15 genes.
The model file names no subsystems; reactions are grouped by the subsystem or pathway that their identifiers have in BiGG, VMH, KEGG or MetaCyc, so a group may be only a fragment of its pathway.
The model names genes by KEGG entries, such as mkn:MKAN_08540. These are probably homologs, not this organism's own genes.

1. Cdp-Me Kinase (rxn27525_c), EC 2.7.1.148
   4--cytidine5-diphospho-2-C-methyl-D-erythritol + ATP <-> 2-phospho-4--cytidine5-diphospho-2-C-methyl-D-erythritol + ADP + H+  (cytosol)
   Genes: mkn:MKAN_08540

2. 1-Deoxy-D-xylulose-5-phosphate isomeroreductase (rxn19646_c), EC 1.1.1.267
   2-C-methyl-D-erythritol4-phosphate + NADP <-> 1-deoxy-D-xylulose5-phosphate + NADPH + H+  (cytosol)
   Genes: psim:KR76_10670 or mkn:MKAN_24515

3. Protein-S Isoprenylcysteine O-Methyltransferase (rxn33099_c), EC 2.1.1.100
   Protein C-terminal S-farnesyl-L-cysteine + S-Adenosyl-L-methionine <-> Protein C-terminal S-farnesyl-L-cysteine methyl ester + S-Adenosyl-homocysteine  (cytosol)
   Genes: xtn:FD63_00170 or xcp:XCR_0125

4. (E)-4-hydroxy-3-methylbut-2-en-1-yl-diphosphate:oxidized ferredoxin (rxn32619_c), EC 1.17.7.1
   2-C-methyl-D-erythritol2-4-cyclodiphosphate + 2 H+ + 2 Reducedferredoxin <-> 1-Hydroxy-2-methyl-2-butenyl 4-diphosphate + H2O + 2 Oxidizedferredoxin  (cytosol)
   Genes: mkn:MKAN_24525

5. (E)-4-hydroxy-3-methylbut-2-en-1-yl diphosphate reductase (rxn26481_c), EC 1.17.1.2
   NADH + H+ + 1-Hydroxy-2-methyl-2-butenyl 4-diphosphate -> H2O + NAD + DMAPP  (cytosol)
   Genes: mtho:MOTHE_c13140 or mkn:MKAN_07965

6. (2E,6E)-farnesyl diphosphate synthetase (rxn38135_c), EC 2.5.1.1
   DMAPP + Isopentenyldiphosphate -> PPi + H+ + Geranyldiphosphate  (cytosol)
   Genes: mkn:MKAN_02765 or mkn:MKAN_10465

7. (2E,6E)-farnesyl diphosphate synthase (rxn38104_c), EC 2.5.1.10
   Isopentenyldiphosphate + Geranyldiphosphate -> PPi + H+ + Farnesyldiphosphate  (cytosol)
   Genes: mkn:MKAN_02765 or mkn:MKAN_10465

8. Trans,Trans-Farnesyl-Diphosphate:Isopentenyl-Diphosphate Farnesyltranstransferase (rxn38099_c), EC 2.5.1.29
   Isopentenyldiphosphate + Farnesyldiphosphate -> Geranylgeranyl diphosphate + PPi + H+  (cytosol)
   Genes: mkn:MKAN_02765 or mkn:MKAN_10465

9. Heppp Synthase (rxn29019_c), EC 2.5.1.30
   4 Isopentenyldiphosphate + Farnesyldiphosphate -> all-trans-Heptaprenyl diphosphate + 4 PPi + 4 H+  (cytosol)
   Genes: mkn:MKAN_18845

10. Z-farnesyl diphosphate synthase (rxn14126_c), EC 2.5.1.68
   Isopentenyldiphosphate + Geranyldiphosphate -> (2Z,6E)-Farnesyl diphosphate + PPi + H+  (cytosol)
   Genes: mkn:MKAN_08090

11. (2Z,6E)-farnesyl-diphosphate:isopentenyl-diphosphate farnesylcistransferase (adding 7 isopentenyl units) (rxn16106_c), EC 2.5.1.86
   7 Isopentenyldiphosphate + (2Z,6E)-Farnesyl diphosphate -> (2Z,6Z,10Z,14Z,18Z,22Z,26Z,30Z,34E)-Decaprenyl diphosphate + 7 PPi + 7 H+  (cytosol)
   Genes: mkn:MKAN_04760

12. Isopentenylpyrophosphate Isomerase (rxn19936_c), EC 5.3.3.2
   Isopentenyldiphosphate <-> DMAPP  (cytosol)
   Genes: mkn:MKAN_10500

13. (E)-4-hydroxy-3-methylbut-2-en-1-yl diphosphate reductase (rxn19956_c), EC 1.17.1.2
   NADPH + H+ + 1-Hydroxy-2-methyl-2-butenyl 4-diphosphate -> H2O + NADP + Isopentenyldiphosphate  (cytosol)
   Genes: mtho:MOTHE_c13140 or mkn:MKAN_07965

14. 2-C-methyl-D-erythritol 2,4-cyclodiphosphate synthase (rxn28646_c), EC 4.6.1.12
   CMP + 2-C-methyl-D-erythritol2-4-cyclodiphosphate -> 2-phospho-4--cytidine5-diphospho-2-C-methyl-D-erythritol  (cytosol)
   Genes: mkn:MKAN_12250

Genes: mkn:MKAN_08540, psim:KR76_10670, mkn:MKAN_24515, xtn:FD63_00170, xcp:XCR_0125, mkn:MKAN_02765, mkn:MKAN_10465, mkn:MKAN_08090, mkn:MKAN_24525, mtho:MOTHE_c13140, mkn:MKAN_07965, mkn:MKAN_18845, mkn:MKAN_10500, mkn:MKAN_12250, mkn:MKAN_04760